One subsystem of AraGEM3 (AsaLap/PlantGEMs), a genome-scale metabolic model of Arabidopsis thaliana: 74 reactions and 26 genes.

1. nucleoside diphosphate kinase 1 (NDK1), EC 2.7.4.6
   ATP_c + UDP <-> ADP_c + UTP_c  (cytosol)
   Genes: AT4G23900 or NDPK2

2. nucleoside diphosphate kinase 1 (NDK1), EC 2.7.4.6
   ATP_c + CDP <-> ADP_c + CTP_c  (cytosol)
   Genes: AT4G23900 or NDPK2

3. nucleoside diphosphate kinase 1 (NDK1), EC 2.7.4.6
   ATP_c + dTDP <-> ADP_c + dTTP_c  (cytosol)
   Genes: AT4G23900 or NDPK2

4. thymidylate kinase - like protein, EC 2.7.4.12, 2.7.4.9
   ATP_c + dTMP <-> ADP_c + dTDP  (cytosol)

5. thymidylate kinase - like protein, EC 2.7.4.4, 2.7.4.9
   ATP_c + dUMP <-> ADP_c + dUDP  (cytosol)

6. nucleoside diphosphate kinase 1 (NDK1), EC 2.7.4.6
   ATP_c + dCDP <-> ADP_c + dCTP_c  (cytosol)
   Genes: AT4G23900 or NDPK2

7. nucleoside diphosphate kinase 1 (NDK1), EC 2.7.4.6
   ATP_c + dUDP <-> ADP_c + dUTP  (cytosol)
   Genes: AT4G23900 or NDPK2

8. ATP:nucleoside-phosphate phosphotransferase, EC 2.7.4.14, 2.7.4.22
   ATP_c + UMP <-> ADP_c + UDP  (cytosol)
   Genes: AT3G18680 or PYR6

9. uridine monophosphate kinase, EC 2.7.4.14
   ATP_c + CMP <-> ADP_c + CDP  (cytosol)
   Genes: PYR6

10. ribonucleoside-diphosphate reductase small chain, putative / ribonucleotide reductase, putative, EC 1.17.4.1
   Thioredoxin + CDP -> dCDP + Oxidized thioredoxin + H2O_c  (cytosol)
   Genes: RNR1 or RNR2A or TSO2

11. acid phosphatase survival protein SurE, putative, EC 3.1.3.5
   CMP + H2O_c -> Cytidine + Orthophosphate_c  (cytosol)
   Genes: AT1G72880 or AT4G14930

12. cytidine deaminase (CDD) / cytidine aminohydrolase, EC 3.5.4.5
   Cytidine + H2O_c -> Uridine + NH3_c  (cytosol)
   Genes: CDA1

13. CTP synthase, putative / UTP--ammonia ligase, putative, EC 6.3.4.2
   ATP_c + UTP_c + NH3_c -> ADP_c + Orthophosphate_c + CTP_c  (cytosol)
   Genes: AT1G30820 or AT2G34890 or emb2742

14. CTP diphosphohydrolase
   CTP_c + H2O_c -> CDP + Orthophosphate_c  (cytosol)

15. CDP diphosphohydrolase
   CDP + H2O_c -> CMP + Orthophosphate_c  (cytosol)

16. Uridine:orthophosphate ribosyltransferase
   Uridine + Orthophosphate_c <-> Uracil + alpha-D-Ribose 1-phosphate  (cytosol)

17. uracil phosphoribosyltransferase, putative / UMP pyrophosphorylase, putative / UPRTase, putative, EC 2.4.2.9
   UMP + Pyrophosphate_c <-> Uracil + 5-Phospho-alpha-D-ribose 1-diphosphate  (cytosol)
   Genes: UPP

18. uridine 5'-monophosphate synthase / UMP synthase (PYRE-F) (UMPS), EC 2.4.2.10, 4.1.1.23, 4.1.1.23
   Orotidine 5'-phosphate + Pyrophosphate_c <-> Orotate + 5-Phospho-alpha-D-ribose 1-diphosphate  (cytosol)
   Genes: AT3G54470

19. dihydroorotate dehydrogenase precursor (dihydroorotate oxidase) (sp|P32746), EC 1.3.3.1, 1.3.99.11
   (S)-Dihydroorotate + Oxygen_c <-> Orotate + H2O2  (cytosol)

20. tRNA pseudouridine synthase family protein, EC 4.2.1.70
   Uracil + D-Ribose 5-phosphate <-> Pseudouridine 5'-phosphate + H2O_c  (cytosol)

21. CTP synthase, putative / UTP--ammonia ligase, putative, EC 6.3.4.2
   ATP_c + UTP_c + L-Glutamine_c + H2O_c -> ADP_c + Orthophosphate_c + CTP_c + L-Glutamate_c  (cytosol)
   Genes: AT1G30820 or AT2G34890 or emb2742

22. Cytidine:orthophosphate alpha-D-ribosyltransferase
   Cytidine + Orthophosphate_c <-> Cytosine + alpha-D-Ribose 1-phosphate  (cytosol)

23. Cytosine aminohydrolase
   Cytosine + H2O_c -> Uracil + NH3_c  (cytosol)

24. beta-ureidopropionase, EC 3.5.1.6
   3-Ureidopropionate + H2O_c <-> beta-Alanine + CO2_c + NH3_c  (cytosol)
   Genes: BETA-UP

25. 5,6-Dihydrouracil:NADP+ oxidoreductase
   5,6-Dihydrouracil + NADP+ <-> Uracil + NADPH + H+_c  (cytosol)

26. thioredoxin reductase 2 / NADPH-dependent thioredoxin reductase 2 (NTR2), EC 1.8.1.9
   Oxidized thioredoxin + NADPH + H+_c -> Thioredoxin + NADP+  (cytosol)
   Genes: NTRB

27. ribonucleoside-diphosphate reductase small chain, putative / ribonucleotide reductase, putative, EC 1.17.4.1
   Thioredoxin + UDP -> dUDP + Oxidized thioredoxin + H2O_c  (cytosol)
   Genes: RNR1 or RNR2A or TSO2

28. carbamoyl-phosphate synthase family protein, EC 6.3.5.5
   2 ATP_c + L-Glutamine_c + HCO3- + H2O_c -> 2 ADP_c + Orthophosphate_c + L-Glutamate_c + Carbamoyl phosphate  (cytosol)
   Genes: CARA

29. aspartate carabmoyltransferase, chloroplast / aspartate transcarbamylase / ATCase (PYRB), EC 2.1.3.2
   Carbamoyl phosphate + L-Aspartate_c -> Orthophosphate_c + N-Carbamoyl-L-aspartate  (cytosol)
   Genes: PYRB

30. amidohydrolase family protein, EC 3.5.2.3
   (S)-Dihydroorotate + H2O_c <-> N-Carbamoyl-L-aspartate  (cytosol)
   Genes: ALN

31. deoxyuridine:orthophosphate 2-deoxy-D-ribosyltransferase
   Deoxyuridine + Orthophosphate_c <-> Uracil + 2-Deoxy-D-ribose 1-phosphate  (cytosol)

32. acid phosphatase survival protein SurE, putative, EC 3.1.3.5
   UMP + H2O_c -> Uridine + Orthophosphate_c  (cytosol)
   Genes: AT1G72880 or AT4G14930

33. ATP:uridine 5'-phosphotransferase
   ATP_c + Uridine -> ADP_c + UMP  (cytosol)

34. UTP:uridine 5'-phosphotransferase
   UTP_c + Uridine -> UDP + UMP  (cytosol)

35. GTP:uridine 5'-phosphotransferase
   GTP_c + Uridine -> GDP + UMP  (cytosol)

36. ITP:uridine 5'-phosphotransferase
   ITP + Uridine -> IDP + UMP  (cytosol)

37. dATP:uridine 5'-phosphotransferase
   dATP_c + Uridine -> dADP + UMP  (cytosol)

38. dGTP:uridine 5'-phosphotransferase
   dGTP_c + Uridine -> dGDP + UMP  (cytosol)

39. dTTP:uridine 5'-phosphotransferase
   dTTP_c + Uridine -> dTDP + UMP  (cytosol)

40. dTDP diphosphohydrolase
   dTDP + H2O_c -> dTMP + Orthophosphate_c  (cytosol)

41. acid phosphatase survival protein SurE, putative, EC 3.1.3.35, 3.1.3.5
   dTMP + H2O_c -> Thymidine + Orthophosphate_c  (cytosol)

42. thymidine kinase, putative, EC 2.7.1.21
   ATP_c + Thymidine -> ADP_c + dTMP  (cytosol)
   Genes: TK1a or TK1b

43. bifunctional dihydrofolate reductase-thymidylate synthase 1 / DHFR-TS (THY-1), EC 1.5.1.3, 2.1.1.45, 1.5.1.3
   dUMP + 5,10-Methylenetetrahydrofolate <-> Dihydrofolate + dTMP  (cytosol)
   Genes: THY-1

44. dCTP:uridine 5'-phosphotransferase
   dCTP_c + Uridine -> dCDP + UMP  (cytosol)

45. dUTP:uridine 5'-phosphotransferase
   dUTP + Uridine -> dUDP + UMP  (cytosol)

46. Uridine ribohydrolase
   Uridine + H2O_c -> Uracil + D-Ribose  (cytosol)

47. cytidine/deoxycytidylate deaminase family protein, EC 3.5.4.12
   dCMP + H2O_c -> dUMP + NH3_c  (cytosol)
   Genes: AT3G48540

48. 5'-nucleotidase (dUMP)
   dUMP + H2O_c -> Deoxyuridine + Orthophosphate_c  (cytosol)

49. thymidine kinase, putative, EC 2.7.1.21
   ATP_c + Deoxyuridine -> ADP_c + dUMP  (cytosol)
   Genes: TK1a or TK1b

50. acid phosphatase survival protein SurE, putative, EC 3.1.3.5
   dCMP + H2O_c -> Deoxycytidine + Orthophosphate_c  (cytosol)
   Genes: AT1G72880 or AT4G14930

51. cytidine deaminase (CDD) / cytidine aminohydrolase, EC 3.5.4.14, 3.5.4.5
   Deoxycytidine + H2O_c -> Deoxyuridine + NH3_c  (cytosol)

52. ATP:deoxycitidine 5'-phosphotransferase
   ATP_c + Deoxycytidine -> ADP_c + dCMP  (cytosol)

53. uridylate kinase , uridine monophosphate kinase , UMP kinase (PYR6), EC 2.7.4.14
   ATP_c + dCMP -> ADP_c + dCDP  (cytosol)
   Genes: PYR6

54. deoxyuridine 5'-triphosphate nucleotidohydrolase family, EC 3.6.1.19, 3.6.1.23
   dUTP + H2O_c -> dUMP + Pyrophosphate_c  (cytosol)
   Genes: AT4G13720

55. dihydropyrimidinase, EC 3.5.2.2
   5,6-Dihydrouracil + H2O_c <-> 3-Ureidopropionate  (cytosol)
   Genes: PYD2

56. dihydropyrimidinase, EC 3.5.2.2
   5,6-Dihydrothymine + H2O_c <-> 3-Ureidoisobutyrate  (cytosol)
   Genes: PYD2

57. beta-ureidopropionase, EC 3.5.1.6
   3-Ureidoisobutyrate + H2O_c -> 3-Aminoisobutanoate + CO2_c + NH3_c  (cytosol)
   Genes: BETA-UP

58. inosine triphosphate pyrophosphatase, putative, HAM1 family protein, EC 3.6.1.19
   UTP_c + H2O_c -> UMP + Pyrophosphate_c  (cytosol)
   Genes: AT4G13720

59. nucleoside-diphosphatase, EC 3.6.1.6
   UDP + H2O_c -> UMP + Orthophosphate_c  (cytosol)

60. UTP diphosphohydrolase
   UTP_c + H2O_c -> UDP + Orthophosphate_c  (cytosol)

61. dTTP nucleotidohydrolase
   dTTP_c + H2O_c -> dTDP + Orthophosphate_c  (cytosol)

62. 5,6-Dihydrothymine:NADP+ oxidoreductase
   5,6-Dihydrothymine + NADP+ <-> Thymine + NADPH + H+_c  (cytosol)

63. ATP:cytidine 5'-phosphotransferase
   ATP_c + Cytidine -> ADP_c + CMP  (cytosol)

64. UTP:cytidine 5'-phosphotransferase
   UTP_c + Cytidine -> UDP + CMP  (cytosol)

65. GTP:cytidine 5'-phosphotransferase
   GTP_c + Cytidine -> GDP + CMP  (cytosol)

66. ITP:cytidine 5'-phosphotransferase
   ITP + Cytidine -> IDP + CMP  (cytosol)

67. dATP:cytidine 5'-phosphotransferase
   dATP_c + Cytidine -> dADP + CMP  (cytosol)

68. dGTP:cytidine 5'-phosphotransferase
   dGTP_c + Cytidine -> dGDP + CMP  (cytosol)

69. dTTP:cytidine 5'-phosphotransferase
   dTTP_c + Cytidine -> dTDP + CMP  (cytosol)

70. dCTP:cytidine 5'-phosphotransferase
   dCTP_c + Cytidine -> dCDP + CMP  (cytosol)

71. dUTP:cytidine 5'-phosphotransferase
   dUTP + Cytidine -> dUDP + CMP  (cytosol)

72. Uridine triphosphate:AMP phosphotransferase
   UTP_c + AMP_c -> UDP + ADP_c  (cytosol)

73. carbamoyl-phosphate synthase family protein, EC 6.3.5.5
   2 ATP_m + L-Glutamine_m + HCO3- + H2O_m -> 2 ADP_m + Orthophosphate_m + L-Glutamate_m + Carbamoyl phosphate  (mitochondrion)
   Genes: CARA

74. uridine 5'-monophosphate synthase / UMP synthase (PYRE-F) (UMPS), EC 2.4.2.10, 4.1.1.23, 4.1.1.23
   Orotidine 5'-phosphate -> UMP + CO2_c  (cytosol)
   Genes: AT3G54470

Genes: AT4G23900, NDPK2, AT1G72880, AT4G14930, AT1G30820, AT2G34890, emb2742, CARA, BETA-UP, AT3G54470, UPP, PYRB, TK1a, TK1b, AT3G48540, CDA1, ALN, NTRB, RNR1, RNR2A, TSO2, AT4G13720, THY-1, PYD2, AT3G18680, PYR6

Subsystem: Pyrimidine metabolism